One subsystem of Path2Models BMID000000142397, a genome-scale metabolic model of Listeria monocytogenes SLCC7179: 1 reaction and 1 gene.
The model assigns no subsystems; reactions are grouped by the KEGG pathway of their KEGG reaction, so a group may be only a fragment of its pathway. Arrows are two-way because the pipeline did not curate directions.

reaction | equation | compartment | EC | gene rule | PMID
butanoyl-CoA:acetyl-CoA C-butanoyltransferase | CoA + 3-oxohexanoyl-CoA <=> acetyl-CoA(4-) + butanoyl-CoA | intracellular | 2.3.1.155, 2.3.1.16, 2.3.1.9 | LMOSLCC7179_1386 | -

Subsystem: Fatty acid elongation